One subsystem of aa_id (SysBioChalmers/nomenclature-toolbox), a genome-scale metabolic model of an organism or community that the file does not name: 5 reactions and 6 genes.
The model file names no subsystems; reactions are grouped by the subsystem or pathway that their identifiers have in BiGG, VMH, KEGG or MetaCyc, so a group may be only a fragment of its pathway.

1. Acetyl-CoA:formate C-acetyltransferase, EC 2.3.1.54
   Acetyl-CoA + Formate <-> CoA + Pyruvate  (cytosol)
   Genes: ((kb|g.84.peg.54)) or ((kb|g.84.peg.710))

2. Lactate ferricytochrome c 2 oxidoreductase, EC 1.1.2.4
   2 Cytochrome c3+ + D-Lactate <-> 2 H+ + Pyruvate + 2 Cytochrome c2+  (cytosol)
   Genes: kb|g.84.peg.1833

3. (S)-Lactate:ferricytochrome-c 2-oxidoreductase, EC 1.1.2.3
   L-Lactate + 2 Cytochrome c3+ <-> 2 H+ + Pyruvate + 2 Cytochrome c2+  (cytosol)
   Genes: kb|g.84.peg.1206 or kb|g.84.peg.1506

4. Lactate NAD oxidoreductase, EC 1.1.1.28
   NAD + D-Lactate <-> H+ + NADH + Pyruvate  (cytosol)
   Genes: kb|g.84.peg.1833

5. Acetyl phosphate phosphohydrolase, EC 3.6.1.7
   Acetylphosphate + H2O -> 2 H+ + Acetate + Phosphate  (cytosol)
   Genes: kb|g.84.peg.594

Subsystem: Pyruvate metabolism